Pathway: Fatty acid degradation - Streptomyces sp. VN1
KEGG pathway strv00071
Organism: Streptomyces sp. VN1 (Prokaryotes > Bacteria > Actinomycetota > Streptomyces)
The steps and any description are KEGG's general ones. This genome's genes are matched to them by orthology.
Only part of this genome's gene assignments is listed here.
Class: Metabolism > Lipid metabolism

[beta-Oxidation (module M00087, complete in this genome)]
1. Palmitoyl-CoA => trans-Hexadec-2-enoyl-CoA. Palmitoyl-CoA + FAD <=> trans-Hexadec-2-enoyl-CoA + FADH2 (R01279, EC 1.3.8.7). Catalysed by acyl-CoA dehydrogenase: EZV63_06680.
2. trans-Hexadec-2-enoyl-CoA <=> (S)-3-Hydroxyhexadecanoyl-CoA. (S)-3-Hydroxyhexadecanoyl-CoA <=> trans-Hexadec-2-enoyl-CoA + H2O (R04738, EC 4.2.1.17). Catalysed by enoyl-CoA hydratase: EZV63_25455.
3. (S)-3-Hydroxyhexadecanoyl-CoA <=> 3-Oxopalmitoyl-CoA. Reaction R04737.
4. 3-Oxopalmitoyl-CoA <=> Tetradecanoyl-CoA + Acetyl-CoA. Tetradecanoyl-CoA + Acetyl-CoA <=> CoA + 3-Oxopalmitoyl-CoA (R03991, EC 2.3.1.16). Catalysed by acetyl-CoA acyltransferase: EZV63_28370.
5. Tetradecanoyl-CoA => trans-Tetradec-2-enoyl-CoA. Tetradecanoyl-CoA + FAD <=> trans-Tetradec-2-enoyl-CoA + FADH2 (R03990, EC 1.3.8.7). Catalysed by acyl-CoA dehydrogenase: EZV63_06680.
6. trans-Tetradec-2-enoyl-CoA <=> (S)-3-Hydroxytetradecanoyl-CoA. (S)-3-Hydroxytetradecanoyl-CoA <=> trans-Tetradec-2-enoyl-CoA + H2O (R04740, EC 4.2.1.17). Catalysed by enoyl-CoA hydratase: EZV63_25455.
7. (S)-3-Hydroxytetradecanoyl-CoA <=> 3-Oxotetradecanoyl-CoA. Reaction R04739.
8. 3-Oxotetradecanoyl-CoA <=> Lauroyl-CoA + Acetyl-CoA. Lauroyl-CoA + Acetyl-CoA <=> CoA + 3-Oxotetradecanoyl-CoA (R03858, EC 2.3.1.16). Catalysed by acetyl-CoA acyltransferase: EZV63_28370.
9. Lauroyl-CoA => 2-trans-Dodecenoyl-CoA. Lauroyl-CoA + FAD <=> 2-trans-Dodecenoyl-CoA + FADH2 (R03857, EC 1.3.8.7). Catalysed by acyl-CoA dehydrogenase: EZV63_06680.
10. 2-trans-Dodecenoyl-CoA <=> (S)-3-Hydroxydodecanoyl-CoA. (S)-3-Hydroxydodecanoyl-CoA <=> 2-trans-Dodecenoyl-CoA + H2O (R04170, EC 4.2.1.17). Catalysed by enoyl-CoA hydratase: EZV63_25455.
11. (S)-3-Hydroxydodecanoyl-CoA <=> 3-Oxododecanoyl-CoA. Reaction R04741.
12. 3-Oxododecanoyl-CoA <=> Decanoyl-CoA + Acetyl-CoA. Decanoyl-CoA + Acetyl-CoA <=> CoA + 3-Oxododecanoyl-CoA (R04742, EC 2.3.1.16). Catalysed by acetyl-CoA acyltransferase: EZV63_28370.
13. Decanoyl-CoA => trans-Dec-2-enoyl-CoA. Decanoyl-CoA + FAD <=> trans-Dec-2-enoyl-CoA + FADH2 (R04754, EC 1.3.8.7). Catalysed by acyl-CoA dehydrogenase: EZV63_06680.
14. trans-Dec-2-enoyl-CoA <=> (S)-Hydroxydecanoyl-CoA. (S)-Hydroxydecanoyl-CoA <=> trans-Dec-2-enoyl-CoA + H2O (R04744, EC 4.2.1.17). Catalysed by enoyl-CoA hydratase: EZV63_25455.
15. (S)-Hydroxydecanoyl-CoA <=> 3-Oxodecanoyl-CoA. Reaction R04743.
16. 3-Oxodecanoyl-CoA <=> Octanoyl-CoA + Acetyl-CoA. Octanoyl-CoA + Acetyl-CoA <=> CoA + 3-Oxodecanoyl-CoA (R03778, EC 2.3.1.16). Catalysed by acetyl-CoA acyltransferase: EZV63_28370.
17. Octanoyl-CoA => trans-Oct-2-enoyl-CoA. Octanoyl-CoA + FAD <=> trans-Oct-2-enoyl-CoA + FADH2 (R03777, EC 1.3.8.7). Catalysed by acyl-CoA dehydrogenase: EZV63_06680.
18. trans-Oct-2-enoyl-CoA <=> (S)-3-Hydroxyoctanoyl-CoA. (S)-3-Hydroxyoctanoyl-CoA <=> trans-Oct-2-enoyl-CoA + H2O (R04746, EC 4.2.1.17). Catalysed by enoyl-CoA hydratase: EZV63_25455.
19. (S)-3-Hydroxyoctanoyl-CoA <=> 3-Oxooctanoyl-CoA. Reaction R04745.
20. 3-Oxooctanoyl-CoA <=> Hexanoyl-CoA + Acetyl-CoA. Hexanoyl-CoA + Acetyl-CoA <=> CoA + 3-Oxooctanoyl-CoA (R04747, EC 2.3.1.16). Catalysed by acetyl-CoA acyltransferase: EZV63_28370.
21. Hexanoyl-CoA => trans-Hex-2-enoyl-CoA. Hexanoyl-CoA + FAD <=> trans-Hex-2-enoyl-CoA + FADH2 (R04751, EC 1.3.8.7). Catalysed by acyl-CoA dehydrogenase: EZV63_06680.
22. trans-Hex-2-enoyl-CoA <=> (S)-Hydroxyhexanoyl-CoA. (S)-Hydroxyhexanoyl-CoA <=> trans-Hex-2-enoyl-CoA + H2O (R04749, EC 4.2.1.17). Catalysed by enoyl-CoA hydratase: EZV63_25455.
23. (S)-Hydroxyhexanoyl-CoA <=> 3-Oxohexanoyl-CoA. Reaction R04748.
24. 3-Oxohexanoyl-CoA <=> Butanoyl-CoA + Acetyl-CoA. Acetyl-CoA + Butanoyl-CoA <=> CoA + 3-Oxohexanoyl-CoA (R01177, EC 2.3.1.16). Catalysed by acetyl-CoA acyltransferase: EZV63_28370.
25. Butanoyl-CoA => Crotonoyl-CoA. Butanoyl-CoA + FAD <=> FADH2 + Crotonoyl-CoA (R01175, EC 1.3.8.7). Catalysed by acyl-CoA dehydrogenase: EZV63_06680.
26. Crotonoyl-CoA <=> (S)-3-Hydroxybutanoyl-CoA. (S)-3-Hydroxybutanoyl-CoA <=> Crotonoyl-CoA + H2O (R03026, EC 4.2.1.17). Catalysed by enoyl-CoA hydratase: EZV63_25455.
27. (S)-3-Hydroxybutanoyl-CoA <=> Acetoacetyl-CoA. Reaction R01975.
28. Acetoacetyl-CoA <=> Acetyl-CoA. 2 Acetyl-CoA <=> CoA + Acetoacetyl-CoA (R00238, EC 2.3.1.16). Catalysed by acetyl-CoA acyltransferase: EZV63_28370.

[Further reactions]
* Hexadecanoic acid <=> Palmitoyl-CoA. ATP + Hexadecanoic acid + CoA <=> AMP + Palmitoyl-CoA + Diphosphate (R01280, EC 6.2.1.3). Catalysed by long-chain-fatty-acid---CoA ligase: EZV63_02550.

[Modules complete in this genome]
* beta-Oxidation, acyl-CoA synthesis (M00086)
* beta-Oxidation (M00087)
